KBase model GCF_000013125.1: Fatty acid biosynthesis
Organism: Anaplasma phagocytophilum str. HZ
28 reactions and 6 genes.
The model file names no subsystems; reactions are grouped by the subsystem or pathway that their identifiers have in BiGG, VMH, KEGG or MetaCyc, so a group may be only a fragment of its pathway.

reaction | equation | compartment | EC | gene rule | PMID
biotin-carboxyl-carrier-protein:carbon-dioxide ligase (ADP-forming) | ATP + H2CO3 + Holo-[carboxylase] <-> ADP + Phosphate + H+ + Carboxybiotin-carboxyl-carrier protein | cytosol | 6.3.4.14 | APH_RS01590 | -
Dodecanoyl-[acyl-carrier protein]:malonyl-CoA C-acyltransferase(decarboxylating, oxoacyl- and enoyl-reducing) | NADH + 2 H+ + (2E)-Dodecenoyl-[acp] -> NAD + Dodecanoyl-ACP | cytosol | 1.3.1.9, 2.3.1.86 | APH_RS02085 | -
dodecanoyl-[acyl-carrier-protein]:malonyl-[acyl-carrier-protein] C-acyltransferase (decarboxylating) | Dodecanoyl-ACP + Malonyl-acyl-carrierprotein- -> CO2 + 3-oxotetradecanoyl-acp + ACP | cytosol | 2.3.1.179, 2.3.1.180, 2.3.1.41 | APH_RS01395 and APH_RS03690 | -
(3R)-3-Hydroxytetradecanoyl-[acyl-carrier-protein]:NADP+ oxidoreductase | NADP + HMA <-> NADPH + 3-oxotetradecanoyl-acp | cytosol | 1.1.1.100, 2.3.1.85, 2.3.1.86 | APH_RS02785 | -
[Acyl-carrier-protein] acetyltransferase | CoA + H+ + hexadecanoyl-acp <-> Palmitoyl-CoA + ACP | cytosol | - | APH_RS00435 | -
Malonyl-CoA:[acyl-carrier-protein] S-malonyltransferase | H+ + Malonyl-CoA + ACP <-> CoA + Malonyl-acyl-carrierprotein- | cytosol | 2.3.1.39, 2.3.1.85, 2.3.1.86 | APH_RS00435 | -
butyryl-[acyl-carrier protein]:malonyl-[acyl-carrier-protein] C-acyltransferase (decarboxylating) | Butyryl-ACP + Malonyl-acyl-carrierprotein- -> CO2 + 3-Oxohexanoyl-[acp] + ACP | cytosol | 2.3.1.179, 2.3.1.180, 2.3.1.41 | APH_RS01395 and APH_RS03690 | -
(3R)-3-Hydroxyhexanoyl-[acyl-carrier-protein]:NADP+ oxidoreductase | NADP + D-3-Hydroxyhexanoyl-[acp] <-> NADPH + 3-Oxohexanoyl-[acp] | cytosol | 1.1.1.100, 2.3.1.85, 2.3.1.86 | APH_RS02785 | -
acetyl-CoA:[acyl-carrier-protein] S-acetyltransferase | Acetyl-CoA + ACP <-> CoA + Acetyl-ACP | cytosol | 2.3.1.179, 2.3.1.180, 2.3.1.38 | APH_RS01395 and APH_RS03690 | -
Acyl-[acyl-carrier-protein]:malonyl-[acyl-carrier-protein] C-acyltransferase (decarboxylating) | Malonyl-acyl-carrierprotein- + Acetyl-ACP -> CO2 + Acetoacetyl-ACP + ACP | cytosol | 2.3.1.179, 2.3.1.180, 2.3.1.41 | APH_RS01395 and APH_RS03690 | -
(3R)-3-Hydroxybutanoyl-[acyl-carrier protein]:NADP+ oxidoreductase | NADP + (R)-3-Hydroxybutanoyl-[acyl-carrier protein] <-> NADPH + Acetoacetyl-ACP | cytosol | 1.1.1.100, 2.3.1.85, 2.3.1.86 | APH_RS02785 | -
fatty-acyl-ACP synthase (n-C14:0ACP), mitochondrial | H2O + 2 NADP + CO2 + Myristoyl-ACP + ACP -> 2 NADPH + 2 H+ + Dodecanoyl-ACP + Malonyl-acyl-carrierprotein- | cytosol | - | - | -
hexanoyl-[acyl-carrier protein]:malonyl-[acyl-carrier-protein] C-acyltransferase (decarboxylating) | H+ + Hexanoyl-ACP + Malonyl-acyl-carrierprotein- -> CO2 + 3-oxooctanoyl-acp + ACP | cytosol | 2.3.1.179, 2.3.1.180, 2.3.1.41 | APH_RS01395 and APH_RS03690 | -
(3R)-3-Hydroxyoctanoyl-[acyl-carrier-protein]:NADP+ oxidoreductase | NADP + (R)-3-Hydroxyoctanoyl-[acyl-carrier protein] <-> NADPH + H+ + 3-oxooctanoyl-acp | cytosol | 1.1.1.100, 2.3.1.85, 2.3.1.86 | APH_RS02785 | -
Decanoyl-[acyl-carrier protein]:malonyl-[acyl-carrier-protein] C-acyltransferase (decarboxylating) | Decanoyl-ACP + Malonyl-acyl-carrierprotein- -> CO2 + 3-oxododecanoyl-acp + ACP | cytosol | 2.3.1.179, 2.3.1.180, 2.3.1.41 | APH_RS01395 and APH_RS03690 | -
(3R)-3-Hydroxydodecanoyl-[acyl-carrier-protein]:NADP+ oxidoreductase | NADP + D-3-Hydroxydodecanoyl-[acp] <-> NADPH + 3-oxododecanoyl-acp | cytosol | 1.1.1.100, 2.3.1.85, 2.3.1.86 | APH_RS02785 | -
Tetradecanoyl-[acyl-carrier protein]:malonyl-[acyl-carrier-protein] C-acyltransferase (decarboxylating) | Myristoyl-ACP + Malonyl-acyl-carrierprotein- -> CO2 + 3-oxohexadecanoyl-acp + ACP | cytosol | 2.3.1.179, 2.3.1.180, 2.3.1.41 | APH_RS01395 and APH_RS03690 | -
(3R)-3-Hydroxypalmitoyl-[acyl-carrier-protein]:NADP+ oxidoreductase | NADP + R-3-hydroxypalmitoyl-acyl-carrierprotein- <-> NADPH + 3-oxohexadecanoyl-acp | cytosol | 1.1.1.100, 2.3.1.85, 2.3.1.86 | APH_RS02785 | -
Octanoyl-[acyl-carrier protein]:malonyl-[acyl-carrier-protein] C-acyltransferase (decarboxylating) | Octanoyl-ACP + Malonyl-acyl-carrierprotein- -> CO2 + 3-oxodecanoyl-acp + ACP | cytosol | 2.3.1.179, 2.3.1.180, 2.3.1.41 | APH_RS01395 and APH_RS03690 | -
(3R)-3-Hydroxydecanoyl-[acyl-carrier-protein]:NADP+ oxidoreductase | NADP + (R)-3-Hydroxydecanoyl-[acyl-carrier protein] <-> NADPH + H+ + 3-oxodecanoyl-acp | cytosol | 1.1.1.100, 2.3.1.85, 2.3.1.86 | APH_RS02785 | -
Decanoyl-[acyl-carrier protein]:malonyl-CoA C-acyltransferase(decarboxylating, oxoacyl- and enoyl-reducing) | NADH + 2 H+ + (2E)-Decenoyl-[acp] -> NAD + Decanoyl-ACP | cytosol | 1.3.1.9, 2.3.1.86 | APH_RS02085 | -
Butyryl-[acyl-carrier protein]:malonyl-CoA C-acyltransferase(decarboxylating, oxoacyl- and enoyl-reducing) | NADH + 2 H+ + But-2-enoyl-[acyl-carrier protein] -> NAD + Butyryl-ACP | cytosol | 1.3.1.9, 2.3.1.86 | APH_RS02085 | -
rxn07579 | NADH + H+ + (2E)-Octadecenoyl-[acp] <-> NAD + Stearoyl-[acyl-carrier protein] | cytosol | 1.3.1.-, 1.3.1.9 | APH_RS02085 | -
Octanoyl-[acyl-carrier protein]:malonyl-CoA C-acyltransferase(decarboxylating, oxoacyl- and enoyl-reducing) | NADH + H+ + (2E)-Octenoyl-[acp] -> NAD + Octanoyl-ACP | cytosol | 1.3.1.9, 2.3.1.86 | APH_RS02085 | -
Hexadecanoyl-[acyl-carrier protein]:malonyl-CoA C-acyltransferase(decarboxylating, oxoacyl- and enoyl-reducing) | NADH + H+ + (2E)-Hexadecenoyl-[acp] -> NAD + hexadecanoyl-acp | cytosol | 1.3.1.9, 2.3.1.86 | APH_RS02085 | -
Tetradecanoyl-[acyl-carrier protein]:malonyl-CoA C-acyltransferase(decarboxylating, oxoacyl- and enoyl-reducing) | NADH + 2 H+ + (2E)-Tetradecenoyl-[acp] -> NAD + Myristoyl-ACP | cytosol | 1.3.1.9, 2.3.1.86 | APH_RS02085 | -
Hexanoyl-[acyl-carrier protein]:malonyl-CoA C-acyltransferase(decarboxylating, oxoacyl- and enoyl-reducing) | NADH + H+ + (2E)-Hexenoyl-[acp] -> NAD + Hexanoyl-ACP | cytosol | 1.3.1.9, 2.3.1.86 | APH_RS02085 | -
Myristicoyl-CoA desaturase (n-C14:0CoA -> n-C14:1CoA) | 2 H2O + NADP + Tetradecenoyl-CoA -> NADPH + O2 + 2 H+ + Myristoyl-CoA | cytosol | - | - | -

Genes: APH_RS01395, APH_RS03690, APH_RS01590, APH_RS02085, APH_RS00435, APH_RS02785